One subsystem of 1496.2747.PATRIC.KEGGprot.bhi (csbl/cdifficile_diet_interactions), a genome-scale metabolic model of an organism or community that the file does not name: 24 reactions and 50 genes.
The model file names no subsystems; reactions are grouped by the subsystem or pathway that their identifiers have in BiGG, VMH, KEGG or MetaCyc, so a group may be only a fragment of its pathway.
Gene identifiers with a prefix, such as lagg:B0E33_10030, appear to be sequence matches in KEGG and can belong to other species.

- 4-Guanidinobutanamide + H2O → 4-Guanidinobutanoate + NH3 in the cytosol. 4-Guanidinobutanamide amidohydrolase (EC 3.5.1.4), encoded by lagg:B0E33_10030 or fbt:D770_25305 or vei:Veis_0353.
- (2S,4R)-2-amino-4-hydroxypentanedioate + 2-Oxoglutarate ⇌ (2R)-2-hydroxy-4-oxopentanedioate + L-Glutamate in the cytosol. L-erythro-4-Hydroxyglutamate:2-oxoglutarate aminotransferase (EC 2.6.1.1, 2.6.1.23), encoded by cdf:CD630_01070 or pdc:CDIF630_03092 or cdf:CD630_13390.
- Acetyl-CoA + L-Glutamate → N-Acetyl-L-glutamate + CoA + H+ in the cytosol. Amino-Acid N-Acetyltransferase (EC 2.3.1.1), encoded by mfz:AOB57_009545 or cdf:CD630_20330 or dsy:DSY1415 or psyt:DSAG12_03930.
- L-Glutamate + N-Acetylornithine ⇌ Ornithine + N-Acetyl-L-glutamate in the cytosol. 2-N-acetyl-L-ornithine:L-glutamate N-acetyltransferase (EC 2.3.1.35), encoded by cdf:CD630_20330.
- Ornithine + Carbamoylphosphate → Citrulline + Phosphate + H+ in the cytosol. Carbamoyl-phosphate:L-ornithine carbamoyltransferase (EC 2.1.3.3), encoded by cdf:CD630_20300 or csci:HDCHBGLK_00892.
- N-Acetyl-L-citrulline + H2O ⇌ Acetate + Citrulline in the cytosol. N-acetyl-L-citrulline amidohydrolase (EC 3.5.1.16), encoded by nth:Nther_1854 or cdf:CD630_03030.
- N-Acetylornithine + H2O ⇌ Acetate + Ornithine in the cytosol. 2-N-acetyl-L-ornithine amidohydrolase (EC 3.5.1.14, 3.5.1.16), encoded by nth:Nther_1854 or cdf:CD630_03030.
- Ornithine → L-Proline + NH3 in the cytosol. L-Ornithine Ammonia-Lyase (Cyclizing; L-Proline-Forming) (EC 4.3.1.12), encoded by cdf:CD630_05440.
- L-Proline → D-Proline in the cytosol. Proline Racemase (EC 5.1.1.4), encoded by apra:G3A50_21160 or cdf:CD630_32370.
- 5-Aminopentanoate + (R)-Lipoic acid ⇌ Dihydrolipoate + D-Proline in the cytosol. 5-Aminopentanoate:lipoate oxidoreductase (cyclizing) (EC 1.21.4.1), encoded by ccha:ELD05_12230 or cdf:CD630_32440 or toc:Toce_1683 or btp:D805_1400 or toc:Toce_1679 or deu:DBW_0111 or cdf:CD630_32410 or aft:BBF96_15365 or cdf:CD630_04420.
- NADP + L-Proline ⇌ 1-Pyrroline-5-carboxylate + NADPH + 2 H+ in the cytosol. 1-pyrroline-5-carboxylate reductase (EC 1.5.1.2), encoded by tphg:FUT81_06700 or cdf:CD630_14950 or cdf:CD630_32810 or fpla:A4U99_07255.
- NAD + L-Proline ⇌ NADH + 2 H+ + 1-Pyrroline-5-carboxylate in the cytosol. 1-pyrroline-5-carboxylate reductase (EC 1.5.1.2), encoded by tphg:FUT81_06700 or cdf:CD630_14950 or cdf:CD630_32810 or fpla:A4U99_07255.
- Ornithine + H+ → CO2 + Putrescine in the cytosol. Ornithine Decarboxylase (EC 4.1.1.17), encoded by nsh:GXM_10276.
- Putrescine + Acetyl-CoA → N-Acetylputrescine + CoA + H+ in the cytosol. Acetyl-Coa:Putrescine N-Acetyltransferase (EC 2.3.1.57), encoded by cdf:CD630_12120 or bcer:BCK_09865 or erd:G7062_03840 or cad:Curi_c28520 or bmyc:DJ92_5606 or fno:Fnod_1206 or psn:Pedsa_0823.
- Creatinine + H2O + H+ ⇌ N-Methylhydantoin + NH3 in the cytosol. Creatinine iminohydrolase (EC 3.5.4.1, 3.5.4.21), encoded by loki:Lokiarch_40350.
- 2 H2O + ATP + N-Methylhydantoin → N-Carbamoylsarcosine + ADP + Phosphate + 2 H+ in the cytosol. N-Methylimidazolidine-2,4-dione amidohydrolase (ATP-hydrolysing) (EC 3.5.2.14), encoded by emu:EMQU_0249 or rhu:A3Q40_03845.
- Allophanate + H2O + 3 H+ → 2 CO2 + 2 NH3 in the cytosol. Urea-1-carboxylate amidohydrolase (EC 3.5.1.54), encoded by ndp:E2C04_14660 or rle:pRL100433.
- gamma-L-Glutamylputrescine + H2O + O2 → gamma-glutamyl-gamma-butyraldehyde + NH3 + H2O2 in the cytosol. rxn05124 (EC 1.4.3.-, 1.4.3.M3), encoded by bcoh:BC6307_06830 or btt:HD73_0482.
- L-Arginine + ATP ⇌ Phosphoarginine + ADP + H+ in the cytosol. Atp:L-Arginine Nomega-Phosphotransferase (EC 2.7.3.3), encoded by nsa:Nitsa_0767.
- Agmatine + H2O → N-Carbamoylputrescine + NH3 in the cytosol. AGMATINE-DEIMINASE-RXN (EC 3.5.3.12), encoded by hhy:Halhy_4423.
- H2O + Agmatine → Urea + Putrescine in the cytosol. Agmatinase (EC 3.5.3.11), encoded by cdf:CD630_08910.
- Creatinine + H2O ⇌ Creatine in the cytosol. Creatinine amidohydrolase (EC 3.5.2.10), encoded by crs:FQB35_12790.
- N4-Acetylaminobutanal + H2O + NAD ⇌ 4-Acetamidobutanoate + NADH + 2 H+ in the cytosol. N4-Acetylaminobutanal:NAD+ oxidoreductase (EC 1.2.1.3), encoded by cdf:CD630_22060.
- 4-Aminobutanal + H2O + NADP ⇌ NADPH + 2 H+ + GABA in the cytosol. 4-Aminobutyraldehyde:NAD+ oxidoreductase (EC 1.2.1.3), encoded by cdf:CD630_22060.

Genes: lagg:B0E33_10030, fbt:D770_25305, vei:Veis_0353, apra:G3A50_21160, cdf:CD630_32370, cdf:CD630_01070, pdc:CDIF630_03092, cdf:CD630_13390, tphg:FUT81_06700, cdf:CD630_14950, cdf:CD630_32810, fpla:A4U99_07255, loki:Lokiarch_40350, cdf:CD630_12120, bcer:BCK_09865, erd:G7062_03840, cad:Curi_c28520, bmyc:DJ92_5606, fno:Fnod_1206, psn:Pedsa_0823, ndp:E2C04_14660, rle:pRL100433, ccha:ELD05_12230, cdf:CD630_32440, toc:Toce_1683, btp:D805_1400, toc:Toce_1679, deu:DBW_0111, cdf:CD630_32410, aft:BBF96_15365, cdf:CD630_04420, bcoh:BC6307_06830, btt:HD73_0482, cdf:CD630_20300, csci:HDCHBGLK_00892, mfz:AOB57_009545, cdf:CD630_20330, dsy:DSY1415, psyt:DSAG12_03930, cdf:CD630_05440, nth:Nther_1854, cdf:CD630_03030, nsa:Nitsa_0767, hhy:Halhy_4423, emu:EMQU_0249, rhu:A3Q40_03845, cdf:CD630_08910, nsh:GXM_10276, crs:FQB35_12790, cdf:CD630_22060

Subsystem: Arginine and proline metabolism